Lactobacillus_SEED_model (zimmmermann-kogadeeva-group/GEMsembler): Reactions with no subsystem (part 1 of 3)
Organism: an organism or community that the file does not name
352 reactions and 273 genes.

1. N-Acyl-L-aspartate amidohydrolase, EC 3.5.1.15
   H2O + N-Acyl-L-aspartate <=> L-Aspartate + Carboxylic acid  (cytosol_0)
   Genes: WP_003642674.1

2. aminopeptidase, EC 3.4.13.18
   H2O + gly-asp-L <=> Glycine + L-Aspartate  (cytosol_0)
   Genes: WP_003641837.1 or WP_011101469.1

3. Gly-Phe aminopeptidase, EC 3.4.11.2
   H2O + Gly-Phe <=> Glycine + L-Phenylalanine  (cytosol_0)
   Genes: WP_003641837.1 or WP_011101469.1

4. aminopeptidase, EC 3.4.13.18
   H2O + L-alanylglycine <=> Glycine + L-Alanine  (cytosol_0)
   Genes: WP_003641837.1 or WP_011101469.1

5. Gly-Try aminopeptidase, EC 3.4.11.2
   H2O + Gly-Tyr <=> Glycine + L-Tyrosine  (cytosol_0)
   Genes: WP_003641837.1 or WP_011101469.1

6. aminopeptidase, EC 3.4.13.18
   H2O + Gly-Gln <=> Glycine + L-Glutamine  (cytosol_0)
   Genes: WP_003641837.1 or WP_011101469.1

7. Gly-Cys aminopeptidase, EC 3.4.11.2
   H2O + Gly-Cys <=> Glycine + L-Cysteine  (cytosol_0)
   Genes: WP_003641837.1 or WP_011101469.1

8. methionyl aminopeptidase
   H2O + gly-glu-L <=> L-Glutamate + Glycine  (cytosol_0)
   Genes: WP_003641837.1 or WP_011101469.1

9. 10-Formyltetrahydrofolate:L-glutamate ligase (ADP-forming), EC 6.3.2.12, 6.3.2.17
   ATP + L-Glutamate + 10-Formyltetrahydrofolate => ADP + Phosphate + H+ + 10-Formyl-THF-L-glutamate  (cytosol_0)
   Genes: (WP_003643484.1 or WP_011101711.1) and (WP_011101711.1 or WP_003643484.1)

10. methionyl aminopeptidase
   H2O + ala-L-glu-L <=> L-Glutamate + L-Alanine  (cytosol_0)
   Genes: WP_003641837.1 or WP_011101469.1

11. 4-Hydroxy-L-glutamate:2-oxoglutarate aminotransferase, EC 2.6.1.23
   2-Oxoglutarate + 4-Hydroxy-L-glutamate <=> L-Glutamate + 4-Hydroxy-2-oxoglutarate  (cytosol_0)
   Genes: WP_011101880.1 or WP_003643296.1 or WP_033608875.1 or WP_003644265.1 or WP_003642565.1 or WP_003644264.1 or WP_016511714.1

12. ATP:L-glutamate 1-phosphotransferase, EC 2.7.2.13
   ATP + L-Glutamate + H+ <=> ADP + L-Glutamyl 1-phosphate  (cytosol_0)
   Genes: WP_003641045.1

13. GramPositiveBiomass auto biomass
   0.00180606 Peptidoglycan polymer (n subunits) + 0.00793966 K+ + 0.0424026 GTP + 0.00793966 Ubiquinone-8 + 0.00793966 5-Methyltetrahydrofolate + 0.00793966 Riboflavin + 0.00793966 fe3 + 41.2914 ATP + 0.148326 L-Aspartate + 0.00793966 10-Formyltetrahydrofolate + 0.261005 L-Glutamate + 0.0544956 L-Tryptophan + 0.00180606 Anteisoheptadecanoyllipoteichoic acid (n=24), linked, unsubstituted + 0.0134367 dATP + 0.00793966 Cl- + 0.186842 L-Threonine + 0.00180606 Isoheptadecanoyllipoteichoic acid (n=24), linked, unsubstituted + 0.113498 L-Methionine + 0.00793966 Ca2+ + 0.00793966 Siroheme + 0.0134367 TTP + 0.00793966 NAD + 0.00180606 Stearoyllipoteichoic acid (n=24), linked, glucose substituted + 0.00793966 Co2+ + 0.00793966 Calomide + 0.307716 L-Valine + 0.00180606 tcam + 0.00858713 Dianteisoheptadecanoylphosphatidylglycerol + 0.00858713 Stearoylcardiolipin (B. subtilis) + 0.161028 L-Proline + 0.00180606 Stearoyllipoteichoic acid (n=24), linked, D-alanine substituted + 0.00180606 Isoheptadecanoyllipoteichoic acid (n=24), linked, N-acetyl-D-glucosamine + 0.00180606 Isoheptadecanoyllipoteichoic acid (n=24), linked, D-alanine substituted + 0.00793966 Heme + DNA replication + 0.00793966 Tetrahydrofolate + Protein biosynthesis + 0.261005 L-Glutamine + 0.00858713 Isoheptadecanoylcardiolipin (B. subtilis) + 0.409331 Glycine + 0.176189 L-Phenylalanine + 0.267561 L-Alanine + 0.00793966 Fe2+ + 0.00793966 GSH + 0.00793966 CoA + 0.00180606 Anteisoheptadecanoyllipoteichoic acid (n=24), linked, N-acetyl-D-glucosamine + RNA transcription + 0.00793966 Pyridoxal phosphate + 0.00793966 S-Adenosyl-L-methionine + 0.00793966 Menaquinone 8 + 0.34746 L-Leucine + 0.00793966 Cu2+ + 0.056954 L-Cysteine + 0.148326 L-Asparagine + 0.00858713 Diisoheptadecanoylphosphatidylglycerol + 0.00180606 glycerol teichoic acid (n=45), linked, unsubstituted + 0.00793966 NADP + 0.00858713 Dianteisoheptadecanoylphosphatidylethanolamine + 0.216753 L-Serine + 0.00180606 Stearoyllipoteichoic acid (n=24), linked, unsubstituted + 0.0134367 dCTP + 0.193398 L-Arginine + 0.00858713 Anteisoheptadecanoylcardiolipin (B. subtilis) + 0.00180606 glycerol teichoic acid (n=45), linked, glucose substituted + 0.0819482 L-Histidine + 41.257 H+ + 0.00793966 FAD + 0.00793966 Mn2+ + 0.00793966 Mg + 0.00858713 phosphatidylethanolamine dioctadecanoyl + 0.00180606 Bactoprenyl diphosphate + 0.00793966 Zn2+ + 0.00180606 Stearoyllipoteichoic acid (n=24), linked, N-acetyl-D-glucosamine + 0.00180606 glycerol teichoic acid (n=45), linked, D-ala substituted + 0.0134367 dGTP + 0.00793966 Spermidine + 0.00793966 Sulfate + 0.00180606 Isoheptadecanoyllipoteichoic acid (n=24), linked, glucose substituted + 0.00180606 Anteisoheptadecanoyllipoteichoic acid (n=24), linked, glucose substituted + 0.11104 L-Tyrosine + 0.00858713 Phosphatidylglycerol dioctadecanoyl + 0.00793966 TPP + 0.0282247 UTP + 0.00793966 ACP + 0.270429 L-Isoleucine + 0.323695 L-Lysine + 0.00793966 Putrescine + 0.00858713 Diisoheptadecanoylphosphatidylethanolamine + 0.0261242 CTP + 0.00793966 2-Demethylmenaquinone 8 + 0.00180606 Anteisoheptadecanoyllipoteichoic acid (n=24), linked, D-alanine substituted => 41.2491 Phosphate + 0.184893 PPi + 0.00793966 Cobinamide + 0.00793966 apo-ACP + Biomass + 45.354 H2O + 41.257 ADP + 0.00722423 Peptidoglycan polymer (n-1 subunits) + 0.00793966 Dimethylbenzimidazole  (cytosol_0)

14. Teichoic acid (glucose substituted) export, EC 3.6.3.40
   Prenol-45n teichoic acid-glucose substituted + Peptidoglycan polymer (n-1 subunits) <=> H+ + Undecaprenylphosphate + glycerol teichoic acid (n=45), linked, glucose substituted  (cytosol_0)
   Genes: WP_003641921.1 and WP_003641920.1

15. Teichoic acid (unsubstituted) export, EC 3.6.3.40
   Prenol-45n teichoic acid + Peptidoglycan polymer (n-1 subunits) <=> H+ + Undecaprenylphosphate + glycerol teichoic acid (n=45), linked, unsubstituted  (cytosol_0)
   Genes: WP_003641921.1 and WP_003641920.1

16. Teichoic acid (D-alanine substituted) export, EC 3.6.3.40
   Prenol-45n teichoic acid-alanine substituted + Peptidoglycan polymer (n-1 subunits) <=> H+ + Undecaprenylphosphate + glycerol teichoic acid (n=45), linked, D-ala substituted  (cytosol_0)
   Genes: WP_003641920.1 and WP_003641921.1

17. Peptidoglycan subunit synthesis
   Undecaprenyl-diphospho-N-acetylmuramoyl--N-acetylglucosamine-L-ala-D-glu-meso-2-6-diaminopimeloyl-D-ala-D-ala + Peptidoglycan polymer (n-1 subunits) <=> Bactoprenyl diphosphate + Peptidoglycan polymer (n subunits)  (cytosol_0)
   Genes: WP_011101535.1 or WP_003643108.1

18. methionyl aminopeptidase
   H2O + ala-L-Thr-L <=> L-Alanine + L-Threonine  (cytosol_0)
   Genes: WP_003641837.1 or WP_011101469.1

19. aminopeptidase, EC 3.4.13.18
   H2O + Ala-Gln <=> L-Alanine + L-Glutamine  (cytosol_0)
   Genes: WP_003641837.1 or WP_011101469.1

20. aminopeptidase, EC 3.4.13.18
   H2O + ala-L-asp-L <=> L-Alanine + L-Aspartate  (cytosol_0)
   Genes: WP_003641837.1 or WP_011101469.1

21. aminopeptidase, EC 3.4.13.18
   H2O + Ala-His <=> L-Alanine + L-Histidine  (cytosol_0)
   Genes: WP_003641837.1 or WP_011101469.1

22. methionyl aminopeptidase
   H2O + H+ + met-L-ala-L <=> L-Alanine + L-Methionine  (cytosol_0)
   Genes: WP_003641837.1 or WP_011101469.1

23. aminopeptidase, EC 3.4.13.18
   H2O + Gly-Met <=> Glycine + L-Methionine  (cytosol_0)
   Genes: WP_003641837.1 or WP_011101469.1

24. Gly-Leu aminopeptidase, EC 3.4.11.2
   H2O + Gly-Leu <=> Glycine + L-Leucine  (cytosol_0)
   Genes: WP_003641837.1 or WP_011101469.1

25. Glycodeoxycholate amidohydrolase, EC 3.5.1.24
   H2O + Glycodeoxycholate <=> Glycine + Deoxycholate  (cytosol_0)
   Genes: WP_003641334.1 or WP_003640692.1

26. methionyl aminopeptidase
   H2O + gly-asn-L <=> Glycine + L-Asparagine  (cytosol_0)
   Genes: WP_003641837.1 or WP_011101469.1

27. Taurodeoxycholate amidohydrolase, EC 3.5.1.24
   H2O + Taurodeoxycholate <=> Taurine + Deoxycholate  (cytosol_0)
   Genes: WP_003640692.1 or WP_003641334.1

28. L-Histidinol:NAD+ oxidoreductase, EC 1.1.1.23
   H2O + 2 NAD + L-Histidinol <=> 2 NADH + 3 H+ + L-Histidine  (cytosol_0)
   Genes: WP_011101827.1

29. thiazole phosphate synthesis
   ATP + L-Tyrosine + L-Cysteine + 1-deoxy-D-xylulose5-phosphate => H2O + CO2 + PPi + AMP + L-Alanine + 2 H+ + 4-Methyl-5--2-phosphoethyl-thiazole + 4-Hydroxy-benzylalcohol  (cytosol_0)
   Genes: unknown genes and WP_011101678.1 and unknown gene

30. O-Succinyl-L-homoserine succinate-lyase (adding cysteine), EC 2.5.1.48
   Succinate + H+ + Cystathionine <=> L-Cysteine + O-Succinyl-L-homoserine  (cytosol_0)
   Genes: WP_011101860.1

31. O-Acylcarnitine acylhydrolase, EC 3.1.1.28
   H2O + O-Acylcarnitine <=> Carboxylic acid + H+ + Carnitine  (cytosol_0)
   Genes: WP_011101686.1

32. Acyl-CoA hydrolase, EC 3.1.2.18, 3.1.2.19, 3.1.2.20
   H2O + Acyl-CoA <=> CoA + Carboxylic acid + 2 H+  (cytosol_0)
   Genes: WP_011101506.1

33. rxn07056, EC 3.5.1.1, 3.5.1.12, 3.5.1.19
   H2O + Amide <=> NH3 + Carboxylic acid  (cytosol_0)
   Genes: WP_011101831.1 or WP_011102211.1 or WP_003643511.1 or WP_011100864.1

34. isohexadecanoyl-lipoteichoic acid synthesis (n=24), linked, unsubstituted, EC 2.7.8.12
   24 CDPglycerol + Diglucosyl-1,2 diisohexadecanoylglycerol <=> 24 CMP + 24 H+ + Isohexadecanoyllipoteichoic acid (n=24), linked, unsubstituted  (cytosol_0)
   Genes: WP_011100945.1

35. isohexadecanoyl-lipoteichoic acid synthesis (n=24), unlinked, D-alanine substituted
   24 ATP + 24 D-Alanine + Isohexadecanoyllipoteichoic acid (n=24), linked, unsubstituted => 24 PPi + 24 AMP + 48 H+ + Isohexadecanoyllipoteichoic acid (n=24), linked, D-alanine substituted  (cytosol_0)
   Genes: WP_003640704.1

36. isohexadecanoyl-lipoteichoic acid synthesis (n=24), linked, glucose substituted, EC 2.4.1.52
   24 UDP-glucose + Isohexadecanoyllipoteichoic acid (n=24), linked, unsubstituted <=> 24 UDP + Isohexadecanoyllipoteichoic acid (n=24), linked, glucose substituted  (cytosol_0)
   Genes: WP_011101347.1 or WP_011101344.1 or WP_011101933.1 or WP_011101348.1 or WP_003642762.1 or WP_011101349.1 or WP_003642121.1

37. Acyl carrier protein acetyltransferase
   CoA + Myristoyl-ACP <=> Myristoyl-CoA + ACP  (cytosol_0)
   Genes: WP_011101501.1

38. stearyl-ACP:[acyl-carrier-protein] transferase, EC 2.3.1.3
   CoA + H+ + Octodecanoyl-ACP <=> strcoa + ACP  (cytosol_0)
   Genes: WP_011101501.1

39. 13-methyl-tetra-decanoyl-ACP:[acyl-carrier-protein] transferase, EC 2.3.1.0
   CoA + 2 H+ + 13-methyl-tetra-decanoyl-ACP <=> fa3coa + ACP  (cytosol_0)
   Genes: WP_011101501.1

40. 2-methylbutanoyl-CoA:[acyl-carrier-protein] transferase, EC 2.3.1.0
   2-Methylbutyryl-CoA + ACP <=> CoA + H+ + 2-methylbutyryl-ACP  (cytosol_0)
   Genes: WP_011101501.1

41. 4-methyl-3-oxo-hexanoyl-ACP:malonyl-[acyl-carrier-protein] C-acyltransferase (decarboxylating), EC 2.3.1.0
   Malonyl-acyl-carrierprotein- + 2-methylbutyryl-ACP => CO2 + ACP + 4-methyl-3-oxo-hexanoyl-ACP  (cytosol_0)
   Genes: (WP_003640915.1 or WP_011101499.1) and WP_003644335.1

42. 2-methylpropionyl-CoA:[acyl-carrier-protein] transferase, EC 2.3.1.0
   Isobutyryl-CoA + ACP <=> CoA + H+ + isobutyryl-ACP  (cytosol_0)
   Genes: WP_011101501.1

43. 2-methylpropionyl-ACP:malonyl-[acyl-carrier-protein] C-acyltransferase (decarboxylating), EC 2.3.1.0
   Malonyl-acyl-carrierprotein- + isobutyryl-ACP => CO2 + ACP + 4-methyl-3-oxo-pentanoyl-ACP  (cytosol_0)
   Genes: WP_003644335.1 and (WP_003640915.1 or WP_011101499.1)

44. 14-methyl-hexa-decanoyl-ACP:[acyl-carrier-protein] transferase, EC 2.3.1.0
   CoA + 2 H+ + 14-methyl-hexa-decanoyl-ACP <=> fa12coa + ACP  (cytosol_0)
   Genes: WP_011101501.1

45. anteisoheptadecanoyl-glycerol-3-phosphate O-acyltransferase, EC 2.3.1.15
   Glycerol-3-phosphate + fa12coa => CoA + 1-anteisoheptadecanoyl-sn-glycerol 3-phosphate  (cytosol_0)
   Genes: unknown gene

46. anteisoheptadecanoyl-1-acylglycerol-3-phosphate O-acyltransferase, EC 2.3.1.51
   1-anteisoheptadecanoyl-sn-glycerol 3-phosphate + fa12coa => H+ + 1,2-dianteisoheptadecanoyl-sn-glycerol 3-phosphate + CoA  (cytosol_0)
   Genes: unknown gene

47. anteisoheptadecanoyl-Diacylglycerol kinase, EC 2.7.1.107
   ATP + 1,2-Dianteisoheptadecanoyl-sn-glycerol <=> ADP + 1,2-dianteisoheptadecanoyl-sn-glycerol 3-phosphate  (cytosol_0)
   Genes: WP_011101609.1

48. anteisoheptadecanoyl-phosphatidate cytidylyltransferase, EC 2.7.7.41
   CTP + 1,2-dianteisoheptadecanoyl-sn-glycerol 3-phosphate <=> PPi + H+ + CDP-1,2-dianteisoheptadecanoylglycerol  (cytosol_0)
   Genes: WP_003640734.1

49. anteisoheptadecanoyl-CDPdiacylglycerol:sn-glycerol-3-phosphate 3-phosphatidyltransferase, EC 2.7.8.5
   Glycerol-3-phosphate + CDP-1,2-dianteisoheptadecanoylglycerol <=> CMP + Dianteisoheptadecanoylphosphatidylglycerophosphate  (cytosol_0)
   Genes: WP_003641502.1

50. anteisoheptadecanoyl-Phosphatidylglycerophosphate phosphohydrolase, EC 3.1.3.27
   H2O + Dianteisoheptadecanoylphosphatidylglycerophosphate => H+ + Dianteisoheptadecanoylphosphatidylglycerol + Phosphate  (cytosol_0)
   Genes: unknown gene

51. anteisoheptadecanoyl-cardiolipin synthase
   2 Dianteisoheptadecanoylphosphatidylglycerol => Anteisoheptadecanoylcardiolipin (B. subtilis) + Glycerol  (cytosol_0)
   Genes: unknown gene

52. Glycerophosphodiester phosphodiesterase (Glycerophosphoglycerol), EC 3.1.4.46
   H2O + Glycerophosphoglycerol <=> H+ + Glycerol-3-phosphate + Glycerol  (cytosol_0)
   Genes: WP_003642695.1 or WP_011101720.1 or WP_011101356.1 or WP_003640330.1

53. isopentadecanoyl-CDPdiacylglycerol:sn-glycerol-3-phosphate 3-phosphatidyltransferase, EC 2.7.8.5
   Glycerol-3-phosphate + CDP-1,2-diisopentadecanoylglycerol <=> CMP + Diisopentadecanoylphosphatidylglycerophosphate  (cytosol_0)
   Genes: WP_003641502.1

54. Lysophospholipase L2 (2-acylglycerophosphotidate, n-C12:0), EC 3.1.1.5
   H2O + 2-dodecanoyl-sn-glycerol 3-phosphate <=> 2 H+ + Glycerol-3-phosphate + ddca  (cytosol_0)
   Genes: WP_011101364.1 or WP_011101978.1

55. Lysophospholipase L1 (2-acylglycerophosphotidate, n-C12:0) (periplasm), EC 3.1.1.5
   H2O + 1-dodecanoyl-sn-glycerol 3-phosphate <=> H+ + Glycerol-3-phosphate + ddca  (cytosol_0)
   Genes: WP_011101364.1 or WP_011101978.1

56. Lysophospholipase L2 (2-acylglycerophosphotidate, n-C18:1), EC 3.1.1.5
   H2O + 2-octadec-11-enoyl-sn-glycerol 3-phosphate <=> 2 H+ + Glycerol-3-phosphate + octadecenoate  (cytosol_0)
   Genes: WP_011101364.1 or WP_011101978.1

57. Lysophospholipase L1 (2-acylglycerophosphotidate, n-C18:1) (periplasm), EC 3.1.1.5
   H2O + 1-octadec-11-enoyl-sn-glycerol 3-phosphate <=> 2 H+ + Glycerol-3-phosphate + octadecenoate  (cytosol_0)
   Genes: WP_011101364.1 or WP_011101978.1

58. anteisopentadecanoyl-CDPdiacylglycerol:sn-glycerol-3-phosphate 3-phosphatidyltransferase, EC 2.7.8.5
   Glycerol-3-phosphate + CDP-1,2-dianteisopentadecanoylglycerol <=> CMP + Dianteisopentadecanoylphosphatidylglycerophosphate  (cytosol_0)
   Genes: WP_003641502.1

59. Lysophospholipase L1 (2-acylglycerophosphotidate, n-C16:0) (periplasm), EC 3.1.1.5
   H2O + 1-hexadecanoyl-sn-glycerol 3-phosphate <=> 2 H+ + Glycerol-3-phosphate + Palmitate  (cytosol_0)
   Genes: WP_011101364.1 or WP_011101978.1

60. Phosphatidylglycerol synthase (n-C16:0), EC 2.7.8.5
   Glycerol-3-phosphate + CDP-1,2-dihexadecanoylglycerol <=> CMP + Phosphatidylglycerophosphate dihexadecanoyl  (cytosol_0)
   Genes: WP_003641502.1

61. Phosphatidylglycerol synthase (n-C18:1), EC 2.7.8.5
   Glycerol-3-phosphate + CDP-1,2-dioctadec-11-enoylglycerol <=> CMP + Phosphatidylglycerophosphate dioctadec-11-enoyl  (cytosol_0)
   Genes: WP_003641502.1

62. Lysophospholipase L2 (2-acylglycerophosphotidate, n-C18:0), EC 3.1.1.5
   H2O + 2-octadecanoyl-sn-glycerol 3-phosphate <=> 2 H+ + Glycerol-3-phosphate + ocdca  (cytosol_0)
   Genes: WP_011101364.1 or WP_011101978.1

63. Lysophospholipase L1 (2-acylglycerophosphotidate, n-C18:0) (periplasm), EC 3.1.1.5
   H2O + 1-octadecanoyl-sn-glycerol 3-phosphate <=> H+ + Glycerol-3-phosphate + ocdca  (cytosol_0)
   Genes: WP_011101364.1 or WP_011101978.1

64. isohexadecanoyl-CDPdiacylglycerol:sn-glycerol-3-phosphate 3-phosphatidyltransferase, EC 2.7.8.5
   Glycerol-3-phosphate + CDP-1,2-diisohexadecanoylglycerol <=> CMP + Diisohexadecanoylphosphatidylglycerophosphate  (cytosol_0)
   Genes: WP_003641502.1

65. Lysophospholipase L2 (2-acylglycerophosphotidate, n-C16:1), EC 3.1.1.5
   H2O + 2-hexadec-9-enoyl-sn-glycerol 3-phosphate <=> 2 H+ + Glycerol-3-phosphate + hexadecenoate  (cytosol_0)
   Genes: WP_011101364.1 or WP_011101978.1

66. Phosphatidylglycerol synthase (n-C18:0), EC 2.7.8.5
   Glycerol-3-phosphate + CDP-1,2-dioctadecanoylglycerol <=> CMP + Phosphatidylglycerophosphate dioctadecanoyl  (cytosol_0)
   Genes: WP_003641502.1

67. Lysophospholipase L2 (2-acylglycerophosphotidate, n-C16:0), EC 3.1.1.5
   H2O + 2-hexadecanoyl-sn-glycerol 3-phosphate <=> 2 H+ + Glycerol-3-phosphate + Palmitate  (cytosol_0)
   Genes: WP_011101364.1 or WP_011101978.1

68. Phosphatidylglycerol synthase (n-C14:1), EC 2.7.8.5
   Glycerol-3-phosphate + CDP-1,2-ditetradec-7-enoylglycerol <=> CMP + Phosphatidylglycerophosphate ditetradec-7-enoyl  (cytosol_0)
   Genes: WP_003641502.1

69. Lysophospholipase L2 (2-acylglycerophosphotidate, n-C14:0), EC 3.1.1.5
   H2O + 2-tetradecanoyl-sn-glycerol 3-phosphate <=> 2 H+ + Glycerol-3-phosphate + Myristic acid  (cytosol_0)
   Genes: WP_011101364.1 or WP_011101978.1

70. Phosphatidylglycerol synthase (n-C14:0), EC 2.7.8.5
   Glycerol-3-phosphate + CDP-1,2-ditetradecanoylglycerol <=> CMP + Phosphatidylglycerophosphate ditetradecanoyl  (cytosol_0)
   Genes: WP_003641502.1

71. isoheptadecanoyl-CDPdiacylglycerol:sn-glycerol-3-phosphate 3-phosphatidyltransferase, EC 2.7.8.5
   Glycerol-3-phosphate + CDP-1,2-diisoheptadecanoylglycerol <=> CMP + Diisoheptadecanoylphosphatidylglycerophosphate  (cytosol_0)
   Genes: WP_003641502.1

72. isoheptadecanoyl-Phosphatidylglycerophosphate phosphohydrolase, EC 3.1.3.27
   Diisoheptadecanoylphosphatidylglycerophosphate + H2O => Diisoheptadecanoylphosphatidylglycerol + H+ + Phosphate  (cytosol_0)
   Genes: unknown gene

73. isoheptadecanoyl-cardiolipin synthase
   2 Diisoheptadecanoylphosphatidylglycerol => Glycerol + Isoheptadecanoylcardiolipin (B. subtilis)  (cytosol_0)
   Genes: unknown gene

74. Lysophospholipase L1 (2-acylglycerophosphotidate, n-C16:1) (periplasm), EC 3.1.1.5
   H2O + 1-hexadec-9-enoyl-sn-glycerol 3-phosphate <=> 2 H+ + Glycerol-3-phosphate + hexadecenoate  (cytosol_0)
   Genes: WP_011101364.1 or WP_011101978.1

75. isotetradecanoyl-CDPdiacylglycerol:sn-glycerol-3-phosphate 3-phosphatidyltransferase, EC 2.7.8.5
   Glycerol-3-phosphate + CDP-1,2-diisotetradecanoylglycerol <=> CMP + Diisotetradecanoylphosphatidylglycerophosphate  (cytosol_0)
   Genes: WP_003641502.1

76. Lysophospholipase L1 (2-acylglycerophosphotidate, n-C14:0) (periplasm), EC 3.1.1.5
   H2O + 1-tetradecanoyl-sn-glycerol 3-phosphate <=> H+ + Glycerol-3-phosphate + Myristic acid  (cytosol_0)
   Genes: WP_011101364.1 or WP_011101978.1

77. Phosphatidylglycerol synthase (n-C12:0), EC 2.7.8.5
   Glycerol-3-phosphate + CDP-1,2-didodecanoylglycerol <=> CMP + Phosphatidylglycerophosphate didodecanoyl  (cytosol_0)
   Genes: WP_003641502.1

78. Phosphatidylglycerol synthase (n-C16:1), EC 2.7.8.5
   Glycerol-3-phosphate + CDP-1,2-dihexadec-9-enoylglycerol <=> CMP + Phosphatidylglycerophosphate dihexadec-9-enoyl  (cytosol_0)
   Genes: WP_003641502.1

79. isoheptadecanoyl-glycerol-3-phosphate O-acyltransferase, EC 2.3.1.15
   Glycerol-3-phosphate + fa11coa => 1-isoheptadecanoyl-sn-glycerol 3-phosphate + CoA  (cytosol_0)
   Genes: unknown gene

80. isoheptadecanoyl-1-acylglycerol-3-phosphate O-acyltransferase, EC 2.3.1.51
   fa11coa + 1-isoheptadecanoyl-sn-glycerol 3-phosphate => CoA + 1,2-diisoheptadecanoyl-sn-glycerol 3-phosphate + H+  (cytosol_0)
   Genes: unknown gene

81. isoheptadecanoyl-Diacylglycerol kinase, EC 2.7.1.107
   ATP + 1,2-Diisoheptadecanoyl-sn-glycerol <=> ADP + 1,2-diisoheptadecanoyl-sn-glycerol 3-phosphate  (cytosol_0)
   Genes: WP_011101609.1

82. isoheptadecanoyl-phosphatidate cytidylyltransferase, EC 2.7.7.41
   CTP + 1,2-diisoheptadecanoyl-sn-glycerol 3-phosphate <=> PPi + H+ + CDP-1,2-diisoheptadecanoylglycerol  (cytosol_0)
   Genes: WP_003640734.1

83. isoheptadecanoyl-CDPdiacylglycerol-serine O-phosphatidyltransferase, EC 2.7.8.8
   L-Serine + CDP-1,2-diisoheptadecanoylglycerol => CMP + Diisoheptadecanoylphosphatidylserine + 2 H+  (cytosol_0)
   Genes: unknown gene

84. isoheptadecanoyl-phosphatidylserine decarboxylase, EC 4.1.1.65
   2 H+ + Diisoheptadecanoylphosphatidylserine => Diisoheptadecanoylphosphatidylethanolamine + CO2  (cytosol_0)
   Genes: unknown gene

85. Lysophospholipase L2 (2-acylglycerophosphoethanolamine, n-C14:0), EC 3.1.1.5
   H2O + 2-Acyl-sn-glycero-3-phosphoethanolamine tetradecanoyl <=> H+ + Glycerophosphoethanolamine + Myristic acid  (cytosol_0)
   Genes: WP_011101364.1 or WP_011101978.1

86. Lysophospholipase L1 (2-acylglycerophosphoethanolamine, n-C16:1) (periplasm), EC 3.1.1.5
   H2O + 1-Acyl-sn-glycero-3-phosphoethanolamine hexadec-9-enoyl <=> H+ + Glycerophosphoethanolamine + hexadecenoate  (cytosol_0)
   Genes: WP_011101364.1 or WP_011101978.1

87. Lysophospholipase L2 (2-acylglycerophosphoethanolamine, n-C12:0), EC 3.1.1.5
   H2O + 2-Acyl-sn-glycero-3-phosphoethanolamine dodecanoyl <=> H+ + Glycerophosphoethanolamine + ddca  (cytosol_0)
   Genes: WP_011101364.1 or WP_011101978.1

88. Lysophospholipase L1 (2-acylglycerophosphoethanolamine, n-C18:1) (periplasm), EC 3.1.1.5
   H2O + L-2-Lysophosphatidylethanolamine <=> H+ + Glycerophosphoethanolamine + octadecenoate  (cytosol_0)
   Genes: WP_011101364.1 or WP_011101978.1

89. Lysophospholipase L2 (2-acylglycerophosphoethanolamine, n-C16:0), EC 3.1.1.5
   H2O + 2-Acyl-sn-glycero-3-phosphoethanolamine (n-C16:0) <=> H+ + Palmitate + Glycerophosphoethanolamine  (cytosol_0)
   Genes: WP_011101364.1 or WP_011101978.1

90. Lysophospholipase L1 (2-acylglycerophosphoglycerol, n-C16:0) (periplasm), EC 3.1.1.5
   H2O + 1-Acyl-sn-glycero-3-phosphoglycerol hexadecanoyl <=> H+ + Palmitate + Glycerophosphoglycerol  (cytosol_0)
   Genes: WP_011101364.1 or WP_011101978.1

91. Lysophospholipase L2 (2-acylglycerophosphoglycerol, n-C16:0), EC 3.1.1.5
   H2O + 2-Acyl-sn-glycero-3-phosphoglycerol hexadecanoyl <=> H+ + Palmitate + Glycerophosphoglycerol  (cytosol_0)
   Genes: WP_011101364.1 or WP_011101978.1

92. Lysophospholipase L1 (2-acylglycerophosphoethanolamine, n-C16:0) (periplasm), EC 3.1.1.5
   H2O + 1-Acyl-sn-glycero-3-phosphoethanolamine hexadecanoyl <=> H+ + Palmitate + Glycerophosphoethanolamine  (cytosol_0)
   Genes: WP_011101364.1 or WP_011101978.1

93. Lysophospholipase L2 (2-acylglycerophosphoethanolamine, n-C18:1), EC 3.1.1.5
   H2O + 2-Acyl-sn-glycero-3-phosphoethanolamine octadec-11-enoyl <=> H+ + Glycerophosphoethanolamine + octadecenoate  (cytosol_0)
   Genes: WP_011101364.1 or WP_011101978.1

94. Lysophospholipase L2 (2-acylglycerophosphoethanolamine, n-C18:0), EC 3.1.1.5
   H2O + 2-Acyl-sn-glycero-3-phosphoethanolamine (n-C18:0) <=> H+ + Glycerophosphoethanolamine + ocdca  (cytosol_0)
   Genes: WP_011101364.1 or WP_011101978.1

95. Lysophospholipase L1 (2-acylglycerophosphoethanolamine, n-C14:0) (periplasm), EC 3.1.1.5
   H2O + 1-Acyl-sn-glycero-3-phosphoethanolamine tetradecanoyl <=> H+ + Glycerophosphoethanolamine + Myristic acid  (cytosol_0)
   Genes: WP_011101364.1 or WP_011101978.1

96. Lysophospholipase L1 (2-acylglycerophosphoethanolamine, n-C12:0) (periplasm), EC 3.1.1.5
   H2O + 1-Acyl-sn-glycero-3-phosphoethanolamine dodecanoyl <=> H+ + Glycerophosphoethanolamine + ddca  (cytosol_0)
   Genes: WP_011101364.1 or WP_011101978.1

97. Lysophospholipase L1 (2-acylglycerophosphoethanolamine, n-C14:1) (periplasm), EC 3.1.1.5
   H2O + 1-Acyl-sn-glycero-3-phosphoethanolamine tetradec-7-enoyl <=> H+ + Glycerophosphoethanolamine + tetradecenoate  (cytosol_0)
   Genes: WP_011101364.1 or WP_011101978.1

98. Lysophospholipase L2 (2-acylglycerophosphoethanolamine, n-C16:1), EC 3.1.1.5
   H2O + 2-Acyl-sn-glycero-3-phosphoethanolamine hexadec-9-enoyl <=> H+ + Glycerophosphoethanolamine + hexadecenoate  (cytosol_0)
   Genes: WP_011101364.1 or WP_011101978.1

99. Lysophospholipase L1 (2-acylglycerophosphoglycerol, n-C16:1) (periplasm), EC 3.1.1.5
   H2O + 1-Acyl-sn-glycero-3-phosphoglycerol hexadec-9-enoyl <=> H+ + Glycerophosphoglycerol + hexadecenoate  (cytosol_0)
   Genes: WP_011101364.1 or WP_011101978.1

100. Lysophospholipase L2 (2-acylglycerophosphoglycerol, n-C12:0), EC 3.1.1.5
   H2O + 2-Acyl-sn-glycero-3-phosphoglycerol dodecanoyl <=> H+ + ddca + Glycerophosphoglycerol  (cytosol_0)
   Genes: WP_011101364.1 or WP_011101978.1

101. Lysophospholipase L1 (2-acylglycerophosphoglycerol, n-C12:0) (periplasm), EC 3.1.1.5
   H2O + 1-Acyl-sn-glycero-3-phosphoglycerol dodecanoyl <=> H+ + ddca + Glycerophosphoglycerol  (cytosol_0)
   Genes: WP_011101364.1 or WP_011101978.1

102. Lysophospholipase L1 (2-acylglycerophosphoglycerol, n-C18:0) (periplasm), EC 3.1.1.5
   H2O + 1-Acyl-sn-glycero-3-phosphoglycerol octadecanoyl <=> H+ + ocdca + Glycerophosphoglycerol  (cytosol_0)
   Genes: WP_011101364.1 or WP_011101978.1

103. Lysophospholipase L2 (2-acylglycerophosphoglycerol, n-C18:0), EC 3.1.1.5
   H2O + 2-Acyl-sn-glycero-3-phosphoglycerol octadecanoyl <=> H+ + ocdca + Glycerophosphoglycerol  (cytosol_0)
   Genes: WP_011101364.1 or WP_011101978.1

104. Phospholipase A1 (phosphatidylethanolamine, n-C18:0) (periplasm), EC 3.1.1.32
   H+ + ocdca + 2-Acyl-sn-glycero-3-phosphoethanolamine (n-C18:0) => H2O + phosphatidylethanolamine dioctadecanoyl  (cytosol_0)
   Genes: unknown gene

105. Phospholipase A1 (phosphatidylglycerol, n-C18:0) (periplasm), EC 3.1.1.32
   2-Acyl-sn-glycero-3-phosphoglycerol octadecanoyl + H+ + ocdca => Phosphatidylglycerol dioctadecanoyl + H2O  (cytosol_0)
   Genes: unknown gene

106. stearoyl-cardiolipin synthase
   2 Phosphatidylglycerol dioctadecanoyl => Stearoylcardiolipin (B. subtilis) + Glycerol  (cytosol_0)
   Genes: unknown gene

107. Phospholipase A1 (phosphatidate, n-C18:0) (periplasm), EC 3.1.1.32
   ocdca + H+ + 2-octadecanoyl-sn-glycerol 3-phosphate => 1,2-dioctadecanoyl-sn-glycerol 3-phosphate + H2O  (cytosol_0)
   Genes: unknown gene

108. CDP-diacylglycerol synthetase (n-C18:0), EC 2.7.7.41
   CTP + 1,2-dioctadecanoyl-sn-glycerol 3-phosphate <=> PPi + H+ + CDP-1,2-dioctadecanoylglycerol  (cytosol_0)
   Genes: WP_003640734.1

109. diacylglycerol kinase (n-C18:0), EC 2.7.1.107
   ATP + 1,2-Diacyl-sn-glycerol dioctadecanoyl <=> ADP + 1,2-dioctadecanoyl-sn-glycerol 3-phosphate  (cytosol_0)
   Genes: WP_011101609.1

110. Lysophospholipase L1 (2-acylglycerophosphoglycerol, n-C14:1) (periplasm), EC 3.1.1.5
   H2O + 1-Acyl-sn-glycero-3-phosphoglycerol tetradec-7-enoyl <=> H+ + Glycerophosphoglycerol + tetradecenoate  (cytosol_0)
   Genes: WP_011101364.1 or WP_011101978.1